iEco1339_MG1655 (cslavenc/allofbiologyateth): Pentose Phosphate Pathway
Organism: Escherichia coli str. K-12 substr. MG1655
10 reactions and 14 genes.

- D-Glucose 6-phosphate + Nicotinamide adenine dinucleotide phosphate <=> 6-phospho-D-glucono-1,5-lactone + H+ + Nicotinamide adenine dinucleotide phosphate - reduced in the cytosol. glucose 6-phosphate dehydrogenase (EC 1.1.1.49), encoded by zwf.
- 6-phospho-D-glucono-1,5-lactone + H2O => H+ + 6-Phospho-D-gluconate in the cytosol. 6-phosphogluconolactonase (EC 3.1.1.31), encoded by (pgl) or (yieK).
- 6-Phospho-D-gluconate => 2-Dehydro-3-deoxy-D-gluconate 6-phosphate + H2O in the cytosol. 6-phosphogluconate dehydratase (EC 4.2.1.12), encoded by edd.
- 2-Dehydro-3-deoxy-D-gluconate 6-phosphate => Glyceraldehyde 3-phosphate + Pyruvate in the cytosol. 2-dehydro-3-deoxy-phosphogluconate aldolase (EC 4.1.2.14), encoded by eda.
- Sedoheptulose 7-phosphate + Glyceraldehyde 3-phosphate <=> D-Erythrose 4-phosphate + D-Fructose 6-phosphate in the cytosol. transaldolase (EC 2.2.1.2), encoded by (talA) or (talB).
- D-Erythrose 4-phosphate + D-Xylulose 5-phosphate <=> Glyceraldehyde 3-phosphate + D-Fructose 6-phosphate in the cytosol. transketolase (EC 2.2.1.1), encoded by (tktA) or (tktB).
- alpha-D-Ribose 5-phosphate + D-Xylulose 5-phosphate <=> Sedoheptulose 7-phosphate + Glyceraldehyde 3-phosphate in the cytosol. transketolase (EC 2.2.1.1), encoded by (tktA) or (tktB).
- Nicotinamide adenine dinucleotide phosphate + 6-Phospho-D-gluconate => D-Ribulose 5-phosphate + CO2 + Nicotinamide adenine dinucleotide phosphate - reduced in the cytosol. phosphogluconate dehydrogenase (EC 1.1.1.44), encoded by gnd.
- D-Ribulose 5-phosphate <=> D-Xylulose 5-phosphate in the cytosol. ribulose 5-phosphate 3-epimerase (EC 5.1.3.1), encoded by (sgcE) or (rpe).
- alpha-D-Ribose 5-phosphate <=> D-Ribulose 5-phosphate in the cytosol. ribose-5-phosphate isomerase (EC 5.3.1.6), encoded by (rpiA) or (rpiB).